# Flagellar assembly - Nocardia farcinica NCTC11134
KEGG pathway nfr02040
Organism: Nocardia farcinica NCTC11134 (Prokaryotes > Bacteria > Actinomycetota > Nocardia)
Genes are placed on KEGG's reference pathway by orthology. The organism may not use every step.
Only part of this genome's gene assignments is listed here.
Class: Cellular Processes > Cell motility

Genes
hrdB_2 (ERS450000_00141): RNA polymerase primary sigma factor [K03086]
